Sulfur metabolism in Escherichia coli KTE179
Subsystem of AGORA2 Escherichia coli KTE179, a genome-scale metabolic model of Escherichia coli KTE179, version 2.01. It holds 14 reactions and 21 genes.

1. S-Alkyl-L-cysteine S-oxide alkyl-sulfenate-lyase (ACOASL)
   S-Alkyl-L-cysteine S-oxide ⇌ 2-aminoacrylic acid + Alkyl sulfenate  (cytosol)
   Genes: WKW_RS08260 or WP_000763935.1

2. Adenosine phosphosulfate reductase (Menaquinol) (APSRmq), EC 1.8.4.8
   Menaquinol 8 + Phosphoadenosine phosphosulfate → 2 proton + Menaquinone 8 + adenosine 3,5-bismonophosphate(4-) + Sulfite  (cytosol)
   Genes: 1169403.3.2989_12.peg

3. 3-Phosphoadenylylsulfate:triglucosyl-1-O-alkyl-2-O-acylglycerol 6-sulfotransferase (TGAAGST)
   alpha-D-Glucosyl-1,6-alpha-D-glucosyl-1,6-alpha-D-glucosyl-1,3-1-O- alkyl-2-O-acylglycerol + Phosphoadenosine phosphosulfate ⇌ 6-Sulfo-alpha-D-glucosyl-1,6-alpha-D-glucosyl-1,6-alpha-D-glucosyl- 1,3-1-O-alkyl-2-O-acylglycerol + proton + adenosine 3,5-bismonophosphate(4-)  (cytosol)
   Genes: WP_000459865.1

4. sulfite reductase (NADPH2) (SULRi), EC 1.8.1.2
   5 proton + 3 Nicotinamide adenine dinucleotide phosphate - reduced + Sulfite → 3 Water + Hydrogen sulfide + 3 Nicotinamide adenine dinucleotide phosphate  (cytosol)
   Genes: 1169403.3.2990_14.peg or 1169403.3.2991_15.peg

5. Thiosulfate Sulfurtransferase (THSFST), EC 2.8.1.1
   hydrogen cyanide + thiosulfate(2-) ⇌ proton + Sulfite + thiocyanate  (cytosol)
   Genes: WKW_RS06245
   MetaNetX MNXR68599

6. thiol-containing-reductant:hydroperoxide oxidoreductase (H2O2OR)
   2 Aryl thiol + Hydroperoxide ⇌ Water + alcohol + Oxidized thiol-containing reductant (R-S-S-R)  (cytosol)
   Genes: WP_001068682.1

7. 2-mercaptoethanesulfonate,acetoacetate:NADP+ oxidoreductase (MESAAOR)
   Acetoacetate + Coenzyme M + Nicotinamide adenine dinucleotide phosphate ⇌ Carbon dioxide + Nicotinamide adenine dinucleotide phosphate - reduced + 2-(2-Oxopropylthio)ethanesulfonate  (cytosol)
   Genes: WP_000537432.1

8. S-Methyl-3-phospho-1-thio-D-glycerate phosphohydrolase (MPTGPH)
   Water + S-Methyl-3-phospho-1-thio-D-glycerate ⇌ proton + S-Methyl-1-thio-D-glycerate + hydrogenphosphate  (cytosol)
   Genes: WP_001031712.1 or WKW_RS06440

9. Sulfoacetaldehyde acetyltransferase (SACALDACT), EC 2.3.3.15
   hydrogenphosphate + Sulfoacetaldehyde → Acetyl phosphate + proton + Sulfite  (cytosol)
   Genes: WP_001285893.1 or WKW_RS22315

10. Sulfate adenyltransferase (SADT2), EC 2.7.7.4
   ATP + GTP + Water + sulfate → 5-adenylyl sulfate(2-) + GDP + hydrogenphosphate + Diphosphate  (cytosol)
   Genes: (WKW_RS09735 or WP_000372397.1) and WKW_RS09740
   MetaNetX MNXR69878

11. Taurine dioxygenase (TAUDO), EC 1.14.11.17
   2-Oxoglutarate + O2 + Taurine → Aminoacetaldehyde + Carbon dioxide + proton + Sulfite + Succinate  (cytosol)
   Genes: WKW_RS22015
   MetaNetX MNXR69939

12. FMN-dependent monooxygenase taurine (TFMO2)
   Reduced FMN + O2 + Taurine → Aminoacetaldehyde + FMN + Water + proton + Sulfite  (cytosol)
   Genes: WKW_RS19125 or WP_000055976.1
   MetaNetX MNXR82821

13. AMP,sulfite:thioredoxin-disulfide oxidoreductase(adenosine-5-phosphosulfate-forming) (PAAMOR), EC 1.8.4.10
   Water + Phosphoadenosine phosphosulfate + Reduced thioredoxin → AMP + 2 proton + hydrogenphosphate + Sulfite + Oxidized thioredoxin  (cytosol)
   Genes: WKW_RS09720 and unknown gene
   MetaNetX MNXR81713

14. Thioredoxin reductase (EC 1.8.1.9) (TRDRr)
   proton + Nicotinamide adenine dinucleotide phosphate - reduced + Oxidized thioredoxin ⇌ Nicotinamide adenine dinucleotide phosphate + Reduced thioredoxin  (cytosol)
   Genes: WKW_RS19340
   MetaNetX MNXR84310

Genes: WKW_RS08260, WP_000763935.1, 1169403.3.2989_12.peg, WP_001068682.1, WP_000537432.1, WP_001031712.1, WKW_RS06440, WKW_RS09720, WP_001285893.1, WKW_RS22315, WKW_RS09735, WP_000372397.1, WKW_RS09740, 1169403.3.2990_14.peg, 1169403.3.2991_15.peg, WKW_RS22015, WKW_RS19125, WP_000055976.1, WP_000459865.1, WKW_RS06245, WKW_RS19340